Primary bile acid biosynthesis in Latilactobacillus sakei
Subsystem of Lactobacillus sakei strain RI-412 (Tjmoutinho/Lactobacillus), a genome-scale metabolic model of Latilactobacillus sakei. It holds 6 reactions and 2 genes.
The model file names no subsystems; reactions are grouped by the subsystem or pathway that their identifiers have in BiGG, VMH, KEGG or MetaCyc, so a group may be only a fragment of its pathway.

- H2O + Taurochenodeoxycholate <-> Taurine + Chenodiol in the cytosol. chenodeoxycholoyltaurine amidohydrolase (EC 3.5.1.24, 3.5.1.74), encoded by 1599__SBML_DOT*SBML_DOT__peg_._1648.
- H2O + Taurocholate <-> Taurine + Cholate in the cytosol. Taurocholate amidohydrolase (EC 3.5.1.24), encoded by 1599__SBML_DOT*SBML_DOT__peg_._1648.
- H2O + Glycocholate <-> Glycine + Cholate in the cytosol. Glycocholate amidohydrolase (EC 3.5.1.24), encoded by 1599__SBML_DOT*SBML_DOT__peg_._1648.
- H2O + Glycochenodeoxycholate <-> Glycine + Chenodiol in the cytosol. Glycochenodeoxycholate amidohydrolase (EC 3.5.1.24), encoded by 1599__SBML_DOT*SBML_DOT__peg_._1648.
- Propionyl-CoA + Choloyl-CoA <-> CoA + 3alpha,7alpha,12alpha-Trihydroxy-5beta-24-oxocholestanoyl-CoA in the cytosol. 3alpha,7alpha,12alpha-trihydroxy-5beta-cholanoyl-CoA:propanoyl-CoA C-acyltransferase (EC 2.3.1.176), encoded by 1599__SBML_DOT*SBML_DOT__peg_._1547.
- Propionyl-CoA + Chenodeoxycholoyl-CoA <-> CoA + 3alpha,7alpha-Dihydroxy-5beta-24-oxocholestanoyl-CoA in the cytosol. Propanoyl-CoA:acetyl-CoA C-acyltransferase (EC 2.3.1.176), encoded by 1599__SBML_DOT*SBML_DOT__peg_._1547.